C_beijerinckii_791 (DriesClose/Validation-PaRMMoSaHN): 5,6-dimethylbenzimidazole biosynthesis I (aerobic)
Organism: an organism or community that the file does not name
3 reactions and 2 genes.

reaction | equation | compartment | EC | gene rule | PMID
ATP:riboflavin 5'-phosphotransferase | Riboflavin + ATP → H+ + ADP + FMN | cytosol | 2.7.1.26 | HFBJIN_06775 | -
FMNH2:NAD+ oxidoreductase | 2 H+ + NADH + FMN → NAD + FMNH2 | cytosol | 1.5.1.39 | HFBJIN_14380 | -
FMNH2:NADP+ oxidoreductase | 2 H+ + NADPH + FMN → NADP + FMNH2 | cytosol | 1.5.1.39 | HFBJIN_14380 | -